Sulfur relay system - Bacillus subtilis PY79
KEGG pathway bsp04122
Organism: Bacillus subtilis PY79 (Prokaryotes > Bacteria > Bacilli > Bacillus)
Genes are placed on KEGG's reference pathway by orthology. The organism may not use every step.
Only part of this genome's gene assignments is listed here.
Class: Genetic Information Processing > Folding, sorting and degradation

Ubiquitin and ubiquitin-like proteins (Ubls) are signalling messengers that control many cellular functions, such as cell proliferation, apoptosis, and DNA repair. It is suggested that Ub-protein modification evolved from prokaryotic sulfurtransfer systems. Molybdenum cofactor (Moco) and thiamin are sulfur-containing cofactors whose biosynthesis includes a key sulfur transfer step that uses unique sulfur carrier proteins, MoaD and ThiS. Ubiquitin, MoaD, and ThiS are all structurally related proteins whose C-termini are activated through adenylation by homologous E1-like enzymes. s2T biosynthesis may share similar chemistry with Moco and thiamin synthesis. In Saccharomyces cerevisiae, Urm1 and Uba4 function as part of a ubl protein conjugation system, though they have sequence homology to bacterial sulfur-transfer enzymes and the ability to function in sulfur transfer.

Interactions and regulation (reference wiring, genes placed by orthology):
* U712_13535 [iscS]/U712_13735 [iscS]/U712_14685 [iscS] activates U712_07500 [moeB].
* U712_13535 [iscS]/U712_13735 [iscS]/U712_14685 [iscS] activates U712_14680 [thiI].
* U712_14680 [thiI] binds U712_06020 [thiF].

Genes:
* U712_13530: tRNA-specific 2-thiouridylase mnmA [K00566; EC 2.8.1.13]
* U712_06020: Sulfur carrier protein ThiS adenylyltransferase [K03148; EC 2.7.7.73]
* U712_14680: putative tRNA sulfurtransferase [K03151; EC 2.8.1.4]
* U712_07515: Molybdopterin synthase catalytic subunit [K03635; EC 2.8.1.12]
* U712_02985: Molybdenum cofactor biosynthesis protein C [K03637; EC 4.6.1.17]
* U712_14610: Molybdenum cofactor biosynthesis protein B [K03638; EC 2.7.7.75]
* U712_18465: Molybdenum cofactor biosynthesis protein A [K03639; EC 4.1.99.22]
* U712_13535: Putative cysteine desulfurase IscS 1 [K04487; EC 2.8.1.7]
* U712_13735: Putative cysteine desulfurase NifS [K04487; EC 2.8.1.7]
* U712_14685: Putative cysteine desulfurase IscS 2 [K04487; EC 2.8.1.7]
* U712_07500: Sulfur carrier protein moaD adenylyltransferase [K21029; EC 2.7.7.80]
